Biosynthesis of nucleotide sugars - Leclercia sp. W6
KEGG pathway ley01250
Organism: Leclercia sp. W6 (Prokaryotes > Bacteria > Enterobacteria > Leclercia)
The steps and any description are KEGG's general ones. This genome's genes are matched to them by orthology.
Class: Pathway map

[UDP-MurNAc biosynthesis, Fru-6P => UDP-MurNAc (module M00995, complete in this genome)]
1) D-Fructose 6-phosphate => D-Glucosamine 6-phosphate. L-Glutamine + D-Fructose 6-phosphate <=> L-Glutamate + D-Glucosamine 6-phosphate (R00768, EC 2.6.1.16). Catalysed by glutamine---fructose-6-phosphate transaminase (isomerizing): glmS (DVA43_17980).
2) D-Glucosamine 6-phosphate => alpha-D-Glucosamine 1-phosphate. alpha-D-Glucosamine 1-phosphate <=> D-Glucosamine 6-phosphate (R02060, EC 5.4.2.10). Catalysed by phosphoglucosamine mutase: DVA43_20820.
3) alpha-D-Glucosamine 1-phosphate => N-Acetyl-alpha-D-glucosamine 1-phosphate. Acetyl-CoA + alpha-D-Glucosamine 1-phosphate <=> CoA + N-Acetyl-alpha-D-glucosamine 1-phosphate (R05332, EC 2.3.1.157). Catalysed by bifunctional UDP-N-acetylglucosamine pyrophosphorylase / glucosamine-1-phosphate N-acetyltransferase: DVA43_17985.
4) N-Acetyl-alpha-D-glucosamine 1-phosphate => UDP-N-acetyl-alpha-D-glucosamine. UTP + N-Acetyl-alpha-D-glucosamine 1-phosphate <=> Diphosphate + UDP-N-acetyl-alpha-D-glucosamine (R00416, EC 2.7.7.23). Catalysed by bifunctional UDP-N-acetylglucosamine pyrophosphorylase / glucosamine-1-phosphate N-acetyltransferase: DVA43_17985.
5) UDP-N-acetyl-alpha-D-glucosamine => UDP-N-acetyl-3-(1-carboxyvinyl)-D-glucosamine. Phosphoenolpyruvate + UDP-N-acetyl-alpha-D-glucosamine <=> UDP-N-acetyl-3-(1-carboxyvinyl)-D-glucosamine + Orthophosphate (R00660, EC 2.5.1.7). Catalysed by UDP-N-acetylglucosamine 1-carboxyvinyltransferase: murA (DVA43_20745).
6) UDP-N-acetyl-3-(1-carboxyvinyl)-D-glucosamine => UDP-N-acetylmuramate. UDP-N-acetylmuramate + NAD+ <=> UDP-N-acetyl-3-(1-carboxyvinyl)-D-glucosamine + NADH + H+ (R03191, EC 1.3.1.98). Catalysed by UDP-N-acetylmuramate dehydrogenase: DVA43_19130. Alternatively: UDP-N-acetylmuramate + NADP+ <=> UDP-N-acetyl-3-(1-carboxyvinyl)-D-glucosamine + NADPH + H+ (R03192, EC 1.3.1.98). Catalysed by UDP-N-acetylmuramate dehydrogenase: DVA43_19130.

[ADP-LDmanHep biosynthesis, sedoheptulose-7P => ADP-LDmanHep (module M00064, complete in this genome)]
1) Sedoheptulose 7-phosphate <=> D-glycero-beta-D-manno-Heptose 7-phosphate (R05645, EC 5.3.1.28). Catalysed by D-sedoheptulose 7-phosphate isomerase: DVA43_13385.
2) D-glycero-beta-D-manno-Heptose 7-phosphate => D-glycero-beta-D-manno-Heptose 1,7-bisphosphate. ATP + D-glycero-beta-D-manno-Heptose 7-phosphate <=> ADP + D-glycero-beta-D-manno-Heptose 1,7-bisphosphate (R05646, EC 2.7.1.167). Catalysed by D-beta-D-heptose 7-phosphate kinase / D-beta-D-heptose 1-phosphate adenosyltransferase: DVA43_21990.
3) D-glycero-beta-D-manno-Heptose 1,7-bisphosphate => D-glycero-beta-D-manno-Heptose 1-phosphate. D-glycero-beta-D-manno-Heptose 1,7-bisphosphate + H2O <=> D-glycero-beta-D-manno-Heptose 1-phosphate + Orthophosphate (R05647, EC 3.1.3.82). Catalysed by D-glycero-D-manno-heptose 1,7-bisphosphate phosphatase: DVA43_13495.
4) D-glycero-beta-D-manno-Heptose 1-phosphate => ADP-D-glycero-beta-D-manno-heptose. ATP + D-glycero-beta-D-manno-Heptose 1-phosphate <=> Diphosphate + ADP-D-glycero-beta-D-manno-heptose (R05644, EC 2.7.7.70). Catalysed by D-beta-D-heptose 7-phosphate kinase / D-beta-D-heptose 1-phosphate adenosyltransferase: DVA43_21990.
5) ADP-D-glycero-beta-D-manno-heptose <=> ADP-L-glycero-beta-D-manno-heptose (R05176, EC 5.1.3.20). Catalysed by ADP-L-glycero-D-manno-heptose 6-epimerase: DVA43_17010.

[CMP-KDO biosynthesis, ribulose-5P => CMP-KDO (module M00063, complete in this genome)]
1) D-Ribulose 5-phosphate => D-Arabinose 5-phosphate. D-Arabinose 5-phosphate <=> D-Ribulose 5-phosphate (R01530, EC 5.3.1.13). Catalysed by arabinose-5-phosphate isomerase: DVA43_20705.
2) D-Arabinose 5-phosphate => 3-Deoxy-D-manno-octulosonate 8-phosphate. 3-Deoxy-D-manno-octulosonate 8-phosphate + Orthophosphate <=> Phosphoenolpyruvate + D-Arabinose 5-phosphate + H2O (R03254, EC 2.5.1.55). Catalysed by 2-dehydro-3-deoxyphosphooctonate aldolase (KDO 8-P synthase): DVA43_04425.
3) 3-Deoxy-D-manno-octulosonate 8-phosphate => 3-Deoxy-D-manno-octulosonate. 3-Deoxy-D-manno-octulosonate 8-phosphate + H2O <=> 3-Deoxy-D-manno-octulosonate + Orthophosphate (R03350, EC 3.1.3.45). Catalysed by 3-deoxy-D-manno-octulosonate 8-phosphate phosphatase (KDO 8-P phosphatase): kdsC (DVA43_20700).
4) 3-Deoxy-D-manno-octulosonate => CMP-3-deoxy-D-manno-octulosonate. CTP + 3-Deoxy-D-manno-octulosonate <=> Diphosphate + CMP-3-deoxy-D-manno-octulosonate (R03351, EC 2.7.7.38). Catalysed by 3-deoxy-manno-octulosonate cytidylyltransferase (CMP-KDO synthetase): DVA43_10055.

[dTDP-D-Fuc4NAc biosynthesis, Glc-1P => dTDP-D-Fuc4NAc (module M01025, complete in this genome)]
1) D-Glucose 1-phosphate => dTDP-glucose. dTTP + D-Glucose 1-phosphate <=> Diphosphate + dTDP-glucose (R02328, EC 2.7.7.24). Catalysed by glucose-1-phosphate thymidylyltransferase: rfbA (DVA43_02800).
2) dTDP-glucose => dTDP-4-oxo-6-deoxy-D-glucose. dTDP-glucose <=> dTDP-4-oxo-6-deoxy-D-glucose + H2O (R06513, EC 4.2.1.46). Catalysed by dTDP-glucose 4,6-dehydratase: rfbB (DVA43_02795).
3) dTDP-4-oxo-6-deoxy-D-glucose => dTDP-4-amino-4,6-dideoxy-D-galactose. dTDP-4-amino-4,6-dideoxy-D-galactose + 2-Oxoglutarate <=> dTDP-4-oxo-6-deoxy-D-glucose + L-Glutamate (R04438, EC 2.6.1.59). Catalysed by dTDP-4-amino-4,6-dideoxygalactose transaminase: DVA43_18815.
4) dTDP-4-amino-4,6-dideoxy-D-galactose => dTDP-4-acetamido-4,6-dideoxy-alpha-D-galactose. Acetyl-CoA + dTDP-4-amino-4,6-dideoxy-D-galactose <=> CoA + dTDP-4-acetamido-4,6-dideoxy-alpha-D-galactose (R10142, EC 2.3.1.210). Catalysed by dTDP-4-amino-4,6-dideoxy-D-galactose acyltransferase: DVA43_18810.

[UDP-Glc biosynthesis, Glc => UDP-Glc (module M00549, complete in this genome)]
1) alpha-D-Glucose => alpha-D-Glucose 6-phosphate. ATP + alpha-D-Glucose <=> ADP + alpha-D-Glucose 6-phosphate (R01786, EC 2.7.1.2). Catalysed by glucokinase: DVA43_01320.
2) alpha-D-Glucose 6-phosphate => D-Glucose 1-phosphate. D-Glucose 1-phosphate <=> alpha-D-Glucose 6-phosphate (R00959, EC 5.4.2.2). Catalysed by phosphoglucomutase: DVA43_11430.
3) D-Glucose 1-phosphate => UDP-glucose. UTP + D-Glucose 1-phosphate <=> Diphosphate + UDP-glucose (R00289, EC 2.7.7.9). Catalysed by UTP--glucose-1-phosphate uridylyltransferase: galF (DVA43_02790), DVA43_04585.

[GDP-Man biosynthesis, Fru-6P => GDP-Man (module M01000, complete in this genome)]
1) D-Fructose 6-phosphate <=> D-Mannose 6-phosphate. D-Mannose 6-phosphate <=> D-Fructose 6-phosphate (R00772, EC 5.3.1.8). Catalysed by mannose-6-phosphate isomerase: DVA43_07590.
2) D-Mannose 6-phosphate <=> D-Mannose 1-phosphate (R01818, EC 5.4.2.8). Catalysed by phosphomannomutase: DVA43_02760.
3) D-Mannose 1-phosphate => GDP-mannose. GTP + D-Mannose 1-phosphate <=> Diphosphate + GDP-mannose (R00885, EC 2.7.7.13). Catalysed by mannose-1-phosphate guanylyltransferase: DVA43_02755.

[UDP-Gal biosynthesis, Gal => UDP-Gal (module M00554, complete in this genome)]
1) alpha-D-Galactose => alpha-D-Galactose 1-phosphate. ATP + alpha-D-Galactose <=> ADP + alpha-D-Galactose 1-phosphate (R01092, EC 2.7.1.6). Catalysed by galactokinase: DVA43_11175.
2) alpha-D-Galactose 1-phosphate => UDP-alpha-D-galactose. UDP-glucose + alpha-D-Galactose 1-phosphate <=> D-Glucose 1-phosphate + UDP-alpha-D-galactose (R00955, EC 2.7.7.12). Catalysed by UDPglucose--hexose-1-phosphate uridylyltransferase: galT (DVA43_11170).

[GDP-L-Fuc biosynthesis, GDP-Man => GDP-L-Fuc (module M01016, complete in this genome)]
1) GDP-mannose => GDP-4-dehydro-6-deoxy-D-mannose. GDP-mannose <=> GDP-4-dehydro-6-deoxy-D-mannose + H2O (R00888, EC 4.2.1.47). Catalysed by GDPmannose 4,6-dehydratase: gmd (DVA43_02735).
2) GDP-4-dehydro-6-deoxy-D-mannose => GDP-L-fucose. GDP-L-fucose + NADP+ <=> GDP-4-dehydro-6-deoxy-D-mannose + NADPH + H+ (R05692, EC 1.1.1.271). Catalysed by GDP-L-fucose synthase: DVA43_02740.

[UDP-GlcA/GalA biosynthesis, UDP-Glc => UDP-GlcA => UDP-GalA (module M00999, complete in this genome)]
1) UDP-glucose => UDP-glucuronate. UDP-glucose + H2O + 2 NAD+ <=> UDP-glucuronate + 2 NADH + 2 H+ (R00286, EC 1.1.1.22). Catalysed by UDPglucose 6-dehydrogenase: DVA43_02860.
2) UDP-glucuronate <=> UDP-D-galacturonate (R01385, EC 5.1.3.6). Catalysed by UDP-glucuronate 4-epimerase: DVA43_02865.

[UDP-ManNAcA biosynthesis, UDP-GlcNAc => UDP-ManNAcA (module M01014, complete in this genome)]
1) UDP-N-acetyl-alpha-D-glucosamine <=> UDP-N-acetyl-D-mannosamine (R00420, EC 5.1.3.14). Catalysed by UDP-N-acetylglucosamine 2-epimerase (non-hydrolysing): DVA43_18800.
2) UDP-N-acetyl-D-mannosamine => UDP-N-acetyl-D-mannosaminouronate. UDP-N-acetyl-D-mannosamine + 2 NAD+ + H2O <=> UDP-N-acetyl-D-mannosaminouronate + 2 NADH + 2 H+ (R03317, EC 1.1.1.336). Catalysed by UDP-N-acetyl-D-mannosaminuronic acid dehydrogenase: DVA43_18805.

[GDP-DDmanHep biosynthesis, sedoheptulose-7P => GDP-DDmanHep (module M01028, partly present)]
1) Sedoheptulose 7-phosphate <=> D-glycero-alpha-D-manno-Heptose 7-phosphate (R09769, EC 5.3.1.28). Catalysed by D-sedoheptulose 7-phosphate isomerase: DVA43_13385.
2) D-glycero-alpha-D-manno-Heptose 7-phosphate => D-glycero-alpha-D-manno-Heptose 1,7-bisphosphate. Reaction R09770. No gene is listed for this step.
3) D-glycero-alpha-D-manno-Heptose 1,7-bisphosphate => D-glycero-alpha-D-manno-Heptose 1-phosphate. D-glycero-alpha-D-manno-Heptose 1,7-bisphosphate + H2O <=> D-glycero-alpha-D-manno-Heptose 1-phosphate + Orthophosphate (R09771, EC 3.1.3.83). Catalysed by D-glycero-D-manno-heptose 1,7-bisphosphate phosphatase: DVA43_13495.
4) D-glycero-alpha-D-manno-Heptose 1-phosphate => GDP-D-glycero-alpha-D-manno-heptose. Reaction R09772. No gene is listed for this step.

[Further reactions]
* 1,6-Anhydro-N-acetyl-beta-muramate => N-Acetylmuramic acid 6-phosphate. ATP + 1,6-Anhydro-N-acetyl-beta-muramate + H2O <=> ADP + N-Acetylmuramic acid 6-phosphate (R12755, EC 2.7.1.170). Catalysed by anhydro-N-acetylmuramic acid kinase: DVA43_07720.
* UDP-glucose <=> UDP-alpha-D-galactose (R00291, EC 5.1.3.2). Catalysed by UDP-glucose 4-epimerase: galE (DVA43_02850), galE (DVA43_11165).
* D-Glucose 1-phosphate => ADP-glucose. ATP + D-Glucose 1-phosphate <=> Diphosphate + ADP-glucose (R00948, EC 2.7.7.27). Catalysed by glucose-1-phosphate adenylyltransferase: glgC (DVA43_19625).
* alpha-D-Glucose 6-phosphate <=> D-Fructose 6-phosphate (R13199, EC 5.3.1.9). Catalysed by glucose-6-phosphate isomerase: DVA43_16385.
* D-Fructose => D-Fructose 6-phosphate. ATP + D-Fructose <=> ADP + D-Fructose 6-phosphate (R00760, EC 2.7.1.4). Catalysed by fructokinase: DVA43_12920, DVA43_21815.

[Modules complete in this genome]
* CMP-KDO biosynthesis, ribulose-5P => CMP-KDO (M00063)
* ADP-LDmanHep biosynthesis, sedoheptulose-7P => ADP-LDmanHep (M00064)
* UDP-Glc biosynthesis, Glc => UDP-Glc (M00549)
* UDP-Gal biosynthesis, Gal => UDP-Gal (M00554)
* UDP-GlcNAc biosynthesis, prokaryotes, Fru-6P => UDP-GlcNAc (M00909)
* UDP-MurNAc biosynthesis, Fru-6P => UDP-MurNAc (M00995)
* GDP-L-Fuc biosynthesis, GDP-Man => GDP-L-Fuc (M01016)
* UDP-GlcA/GalA biosynthesis, UDP-Glc => UDP-GlcA => UDP-GalA (M00999)
* UDP-ManNAcA biosynthesis, UDP-GlcNAc => UDP-ManNAcA (M01014)
* dTDP-D-Fuc4NAc biosynthesis, Glc-1P => dTDP-D-Fuc4NAc (M01025)
* GDP-Man biosynthesis, Fru-6P => GDP-Man (M01000)
